Pyrimidine metabolism in an organism or community that the file does not name
Subsystem of Product (YiannisVasilas/Project), a genome-scale metabolic model of an organism or community that the file does not name. It holds 5 reactions and 24 genes.
The model file names no subsystems; reactions are grouped by the subsystem or pathway that their identifiers have in BiGG, VMH, KEGG or MetaCyc, so a group may be only a fragment of its pathway.

1. thioredoxin reductase (TDSRh), EC 1.6.4.5, 1.8.1.9
   NADP + Thioredoxin ⇌ H + NADPH + Thioredoxindisulfide  (cytosol)
   Genes: 115_2 or 114_44 or 115_83 or 68_21 or 153_12 or 66_45 or 127_35 or 110_27 or 70_14 or 111_35 or 128_81 or 42_18 or 126_52

2. nucleoside triphosphate pyrophosphohydrolase (DUTPDPn), EC 3.6.1.-, 3.6.1.23, 3.6.1.9
   dUTP + H2O → dUMP + H + Diphosphate  (cytosol)

3. dihydroorotase (DHR), EC 3.5.2.3
   (S)-Dihydroorotate + H2O ⇌ N-Carbamoyl-L-aspartate + H  (cytosol)
   Genes: 40_23 or 109_80 or 40_24 or 110_90 or 127_16 or 110_33 or 40_6 or 112_195 or 71_50

4. cytidylate kinase (CYTK1n), EC 2.7.4.14, 2.7.4.25
   ATP + CMP → ADP + CDP  (cytosol)
   Genes: 129_45 or 130_47

5. phenylhydantoinase (DHPD), EC 3.5.2.2
   5,6-Dihydrouracil + H2O ⇌ 3-Ureidopropionate + H  (cytosol)
   Genes: 109_80 or 71_50